D-Glutamine and D-glutamate metabolism in Helicobacter pylori (strain B38)
Subsystem of Path2Models BMID000000140862, a genome-scale metabolic model of Helicobacter pylori (strain B38). It holds 6 reactions and 12 genes.
The model assigns no subsystems; reactions are grouped by the KEGG pathway of their KEGG reaction, so a group may be only a fragment of its pathway. Arrows are two-way because the pipeline did not curate directions.

- H(+) + ADP + phosphate + UDP-N-acetylmuramoyl-L-alanyl-D-glutamate(4-) ⇌ UDP-N-acetylmuramoyl-L-alaninate(3-) + ATP + D-glutamate in the intracellular. UDP-N-acetylmuramoyl-L-alanine:D-glutamate ligase(ADP-forming) (EC 6.3.2.9), encoded by HELPY_0859 or MetaCyc_GJAG_843_MONOMER. KEGG R02783.
- L-glutamate ⇌ D-glutamate in the intracellular. glutamate racemase (EC 5.1.1.3), encoded by HELPY_0827 or MetaCyc_GJAG_811_MONOMER. KEGG R00260.
- H(+) + UDP-N-acetylmuramoyl-L-alaninate(3-) + ADP + phosphate ⇌ ATP + L-alanine zwitterion + UDP-N-acetyl-alpha-D-muramate in the intracellular. UDP-N-acetylmuramate:L-alanine ligase (ADP-forming) (EC 6.3.2.8), encoded by HELPY_0748 or MetaCyc_GJAG_735_MONOMER. KEGG R03193.
- H2O + L-glutamine zwitterion ⇌ NH4(+) + L-glutamate in the intracellular. L-Glutamine amidohydrolase (EC 1.4.1.13, 1.4.7.1, 3.5.1.2, 3.5.1.38, 4.3.3.6, 6.3.5.4, 6.3.5.5), encoded by HELPY_0840 or MetaCyc_GJAG_885_MONOMER or MetaCyc_GJAG_1197_MONOMER. KEGG R00256.
- H2O + NADP(+) + L-glutamate ⇌ H(+) + NH4(+) + 2-oxoglutarate + NADPH in the intracellular. L-Glutamate:NADP+ oxidoreductase (deaminating) (EC 1.4.1.13, 1.4.1.2, 1.4.1.3, 1.4.1.4), encoded by HELPY_1045 or HELPY_0697 or MetaCyc_GJAG_1027_MONOMER. KEGG R00248.
- H2O + NAD(+) + L-glutamate ⇌ H(+) + NADH(2-) + NH4(+) + 2-oxoglutarate in the intracellular. L-glutamate:NAD+ oxidoreductase (deaminating) (EC 1.4.1.2, 1.4.1.3, 1.4.1.4), encoded by HELPY_1045 or HELPY_0697. KEGG R00243.